CMP phosphorylation in an organism or community that the file does not name
Subsystem of R_gnavus (DriesClose/Validation-PaRMMoSaHN), a genome-scale metabolic model of an organism or community that the file does not name. It holds 14 reactions and 3 genes.

1. ATP:2'-deoxy-5-hydroxymethylcytidine-5'-diphosphate phosphotransferase, EC 2.7.4.6
   ATP + 2'-Deoxy-5-hydroxymethylcytidine-5'-diphosphate <=> ADP + 2'-Deoxy-5-hydroxymethylcytidine-5'-triphosphate  (cytosol)
   Genes: BPNJPA_00845
   KEGG R00139; MetaNetX MNXR106405

2. ATP:UDP phosphotransferase, EC 2.7.4.6
   ATP + UDP <=> ADP + UTP  (cytosol)
   Genes: BPNJPA_00845
   KEGG R00156; MetaNetX MNXR101935

3. ATP:GDP phosphotransferase, EC 2.7.4.6
   ATP + GDP <=> ADP + GTP  (cytosol)
   Genes: BPNJPA_00845
   KEGG R00330; MetaNetX MNXR96119

4. ATP:nucleoside-diphosphate phosphotransferase, EC 2.7.4.6
   ATP + NDP <=> ADP + NTP  (cytosol)
   Genes: BPNJPA_00845
   KEGG R00331; MetaNetX MNXR106478

5. ATP:CMP phosphotransferase, EC 2.7.4.22, 2.7.4.14, 2.7.4.5
   H+ + ATP + CMP => ADP + CDP  (cytosol)
   Genes: BPNJPA_07150 or BPNJPA_10650
   KEGG R00512; MetaNetX MNXR97047

6. ATP:CDP phosphotransferase, EC 2.7.4.6
   ATP + CDP <=> ADP + CTP  (cytosol)
   Genes: BPNJPA_00845
   KEGG R00570; MetaNetX MNXR101936

7. ATP:IDP phosphotransferase, EC 2.7.4.6
   ATP + IDP <=> ADP + ITP  (cytosol)
   Genes: BPNJPA_00845
   KEGG R00722; MetaNetX MNXR101941

8. ATP:dADP phosphotransferase, EC 2.7.4.6
   ATP + dADP <=> ADP + dATP  (cytosol)
   Genes: BPNJPA_00845
   KEGG R01137; MetaNetX MNXR101940

9. ATP:dCMP phosphotransferase, EC 2.7.4.22, 2.7.4.14, 2.7.4.5
   H+ + ATP + dCMP <=> ADP + dCDP  (cytosol)
   Genes: BPNJPA_07150 or BPNJPA_10650
   KEGG R01665; MetaNetX MNXR97053

10. ATP:dCDP phosphotransferase, EC 2.7.4.6
   ATP + dCDP <=> ADP + dCTP  (cytosol)
   Genes: BPNJPA_00845
   KEGG R02326; MetaNetX MNXR101939

11. ATP:dGDP phosphotransferase, EC 2.7.4.6
   ATP + dGDP <=> ADP + dGTP  (cytosol)
   Genes: BPNJPA_00845
   KEGG R01857; MetaNetX MNXR96118

12. ATP:dTDP phosphotransferase, EC 2.7.4.6
   ATP + dTDP <=> ADP + TTP  (cytosol)
   Genes: BPNJPA_00845
   KEGG R02093; MetaNetX MNXR101937

13. ATP:dUDP phosphotransferase, EC 2.7.4.6
   ATP + dUDP <=> ADP + dUTP  (cytosol)
   Genes: BPNJPA_00845
   KEGG R02331; MetaNetX MNXR101938

14. ATP:dIDP phosphotransferase, EC 2.7.4.6
   ATP + dIDP <=> ADP + dITP  (cytosol)
   Genes: BPNJPA_00845
   KEGG R03530; MetaNetX MNXR101934

Genes: BPNJPA_00845, BPNJPA_07150, BPNJPA_10650